Glutathione metabolism in Lactococcus garvieae 21881
Subsystem of AGORA2 Lactococcus garvieae 21881, a genome-scale metabolic model of Lactococcus garvieae 21881, version 2.01. It holds 9 reactions and 11 genes.
Reactions are grouped by the subsystem they have in other AGORA2 strains.

1. Alanyl Aminopeptidase (Cys-Gly) (AMPTASECG), EC 3.4.11.1, 3.4.11.2, 3.4.11.23, 3.4.13.-, 3.4.13.18
   L-cysteinylglycine + H2O => L-cysteine + Glycine  (cytoplasm)
   Genes: LG21881_RS0103700 or I6G86_RS04685 [WP_003134314.1] or LG21881_RS0101875

2. Gamma-Glutamylcysteine Synthetase (GLUCYS), EC 6.3.2.2
   ATP + L-cysteine + L-glutamate => ADP + gamma-L-Glutamyl-L-cysteine + H+ + phosphate  (cytoplasm)
   Genes: LG21881_RS0107400

3. Glutathione Synthetase (GTHS), EC 6.3.2.3
   ATP + gamma-L-Glutamyl-L-cysteine + Glycine => ADP + Reduced glutathione + H+ + phosphate  (cytoplasm)
   Genes: LG21881_RS0107400

4. glutathione:NADP+ oxidoreductase (CoA-acylating) (GLTNOR)
   CoA + Reduced glutathione + NADP+ <=> CoA-glutathione + NADPH  (cytoplasm)
   Genes: WP_019292709.1 or LG21881_RS0110055

5. Glutathione: 15-HPETE oxidoreductase (GOR)
   15(S)-HPETE(1-) + 2 Reduced glutathione <=> Oxidized glutathione + H2O + (15S)-15-Hydroxy-5,8,11-cis-13-trans-eicosatetraenoate  (cytoplasm)
   Genes: WP_019292720.1

6. glutathione disulfide reductase (GTHRD), EC 1.8.1.7
   2 Reduced glutathione + NADP+ <=> Oxidized glutathione + H+ + NADPH  (cytoplasm)
   Genes: WP_019292294.1

7. Glutathione Peroxidase (GTHP), EC 1.11.1.9
   2 Reduced glutathione + Hydrogen peroxide => Oxidized glutathione + 2 H2O  (cytoplasm)
   Genes: WP_019292720.1 or WP_019292720.1

8. (5-L-Glutamyl)-L-Amino-Acid 5-Glutamyltransferase (Cyclizing) (r0568), EC 2.3.2.4
   gamma-L-Glutamyl-L-cysteine => 5-oxoprolinate + L-cysteine  (cytoplasm)
   Genes: WP_019292527.1

9. trypanothione:hydroperoxide oxidoreductase (TPTHOR)
   N1,N8-Bis(glutathionyl)spermidine + Hydroperoxide <=> H2O + ROH + Trypanothione disulfide  (cytoplasm)
   Genes: WP_019291680.1 or WP_019292147.1

Genes: LG21881_RS0103700, I6G86_RS04685, LG21881_RS0101875, WP_019292709.1, LG21881_RS0110055, LG21881_RS0107400, WP_019292720.1, WP_019292294.1, WP_019291680.1, WP_019292147.1, WP_019292527.1